SRR9274671.asm1 (Gibbons-Lab/2021_microbiome_course_data): Metabolite Repair
Organism: an organism or community that the file does not name
8 reactions and 1 gene.
The model file names no subsystems; reactions are grouped by the subsystem or pathway that their identifiers have in BiGG, VMH, KEGG or MetaCyc, so a group may be only a fragment of its pathway.

reaction | equation | compartment | EC | gene rule | PMID
NADH hydratase | H2O + NADH -> (R)-NADHX | cytosol | - | k141_35_87 (can also be spontaneous) | -
NADHX epimerase | Adenosine 5'-(3-{5-[(2S)-5-carbamoyl-2-hydroxy-3,4-dihydropyridin-1-yl]-5-deoxy-?-D-ribofuranosyl} dihydrogen diphosphate) <-> (R)-NADHX | cytosol | - | - | -
NADH hydratase | H2O + NADH -> Adenosine 5'-(3-{5-[(2S)-5-carbamoyl-2-hydroxy-3,4-dihydropyridin-1-yl]-5-deoxy-?-D-ribofuranosyl} dihydrogen diphosphate) | cytosol | - | k141_35_87 (can also be spontaneous) | -
NADHX dehydratase | ADP + Adenosine 5'-(3-{5-[(2S)-5-carbamoyl-2-hydroxy-3,4-dihydropyridin-1-yl]-5-deoxy-?-D-ribofuranosyl} dihydrogen diphosphate) -> AMP + H+ + NADH + Phosphate | cytosol | - | - | -
NADPH hydratase | H2O + NADPH -> (R)-NADPHX | cytosol | - | k141_35_87 (can also be spontaneous) | -
NADPHX epimerase | (R)-NADPHX <-> (S)-NADPHX | cytosol | - | - | -
NADPHX dehydratase | ADP + (S)-NADPHX -> AMP + H+ + NADPH + Phosphate | cytosol | - | - | -
NADPH hydratase | H2O + NADPH -> (S)-NADPHX | cytosol | - | k141_35_87 (can also be spontaneous) | -